One subsystem of AGORA2 Escherichia coli STEC DG131 3, a genome-scale metabolic model of Escherichia coli STEC DG131 3, version 2.01: 9 reactions and 8 genes.

reaction | equation | compartment | EC | gene rule | PMID
Ferrochelatase, Cytosol | Fe2+ + Protoporphyrin → 2 H+ + Protoheme | cytosol | - | BD81_RS05240 | -
Heme O synthase | Farnesyl diphosphate + H2O + Protoheme → Heme O + Diphosphate | cytosol | 2.5.1.- | BD81_RS05000 | -
glutamate-1-semialdehyde aminotransferase | L-Glutamate 1-semialdehyde ⇌ 5-Amino-4-oxopentanoate | cytosol | 5.4.3.8 | BD81_RS03375 | -
Porphobilinogen Synthase | 2 5-Amino-4-oxopentanoate → 2 H2O + H+ + Porphobilinogen | cytosol | 4.2.1.24 | BD81_RS04695 | -
Hydroxymethylbilane Synthase | H2O + 4 Porphobilinogen → Hydroxymethylbilane + 4 Ammonium | cytosol | 2.5.1.61, 4.3.1.8 | BD81_RS24985 | -
Uroporphyrinogen-Iii Synthase | Hydroxymethylbilane → H2O + Uroporphyrinogen III | cytosol | 4.2.1.75 | BD81_RS24980 | -
Uroporphyrinogen Decarboxylase (Uroporphyrinogen Iii) | 4 H+ + Uroporphyrinogen III → 4 CO2 + Coproporphyrinogen III | cytosol | 4.1.1.37 | BD81_RS26075 | -
Coproporphyrinogen Oxidase (O2 Required) | Coproporphyrinogen III + 2 H+ + O2 → 2 CO2 + 2 H2O + Protoporphyrinogen IX | cytosol | 1.3.3.3 | BD81_RS17690 | -
uroporphyrinogen decarboxylase (uroporphyrinogen I) | UroporphyrinogenI + 4 H+ → 4 CO2 + Coproporphyrinogen I | cytosol | 4.1.1.37 | BD81_RS26075 | -

Genes: BD81_RS17690, BD81_RS05240, BD81_RS03375, BD81_RS05000, BD81_RS24985, BD81_RS04695, BD81_RS24980, BD81_RS26075

Subsystem: Heme synthesis